AGORA2 Fusobacterium necrophorum subsp funduliforme 1 1 36S, a genome-scale metabolic model of Fusobacterium necrophorum subsp funduliforme 1 1 36S: subsystems with one or two reactions

Pentose and glucuronate interconversions
- D-ribulose 5-phosphate(2-) <-> D-Arabinose 5-phosphate in the cytosol. arabinose-5-phosphate isomerase (EC 5.3.1.13), encoded by Fusobacterium_necrophorum_subsp_funduliforme_1_1_36S__.RAST.CDS.2169.

Tryptophan metabolism
- 2 Acetyl-CoA <-> Acetoacetyl-CoA + CoA in the cytosol. Acetyl Coenzyme A C-Acetyltransferase (EC 2.3.1.9), encoded by Fusobacterium_necrophorum_subsp_funduliforme_1_1_36S__.RAST.CDS.1185 or Fusobacterium_necrophorum_subsp_funduliforme_1_1_36S__.RAST.CDS.1185.
- H2O + L-tryptophan -> Indole + Ammonium + Pyruvate in the cytosol. Tryptophanase (L-tryptophan) irreversible, no gene assigned.

Glutathione metabolism
- L-cysteinylglycine + H2O -> L-cysteine + Glycine in the cytosol. Alanyl Aminopeptidase (Cys-Gly) (EC 3.4.11.1, 3.4.11.2, 3.4.11.23, 3.4.13.-, 3.4.13.18), encoded by Fusobacterium_necrophorum_subsp_funduliforme_1_1_36S__.RAST.CDS.215 or Fusobacterium_necrophorum_subsp_funduliforme_1_1_36S__.RAST.CDS.948 or (Fusobacterium_necrophorum_subsp_funduliforme_1_1_36S__.RAST.CDS.1678 or Fusobacterium_necrophorum_subsp_funduliforme_1_1_36S__.RAST.CDS.1058) or Fusobacterium_necrophorum_subsp_funduliforme_1_1_36S__.RAST.CDS.1665.
- L-cysteinylglycine + L-glutamate -> Reduced glutathione + H2O in the cytosol. Gamma-glutamyltransferase (EC 2.3.2.2), no gene assigned.

Fructose and mannose metabolism
- D-Fructose 1-phosphate <-> Dihydroxyacetone phosphate + D-Glyceraldehyde in the cytosol. D-Fructose 1-Phosphate D-Glyceraldehyde-3-Phosphate-Lyase (EC 4.1.2.13), encoded by Fusobacterium_necrophorum_subsp_funduliforme_1_1_36S__.RAST.CDS.2112.

Glyoxylate and dicarboxylate metabolism
- Formamide + H2O -> Formate + Ammonium in the cytosol. formamidase (EC 3.5.1.49), no gene assigned.
- L-tartrate -> H2O + Oxaloacetate in the cytosol. L(+)-tartrate dehydratase (EC 4.2.1.32), encoded by Fusobacterium_necrophorum_subsp_funduliforme_1_1_36S__.RAST.CDS.1119 or Fusobacterium_necrophorum_subsp_funduliforme_1_1_36S__.RAST.CDS.1118.

Nucleotide sugar metabolism
- dTTP + D-Glucose 1-phosphate + H+ -> dTDP-glucose(2-) + Diphosphate in the cytosol. Glucose-1-Phosphate Thymidylyltransferase (EC 2.7.7.24), encoded by Fusobacterium_necrophorum_subsp_funduliforme_1_1_36S__.RAST.CDS.798.
- dTDP-glucose(2-) -> dTDP-4-dehydro-6-deoxy-alpha-D-glucose(2-) + H2O in the cytosol. DTDPglucose 4, 6-Dehydratase (EC 4.2.1.46), encoded by Fusobacterium_necrophorum_subsp_funduliforme_1_1_36S__.RAST.CDS.795 or Fusobacterium_necrophorum_subsp_funduliforme_1_1_36S__.RAST.CDS.875.

tRNA Charging
- L-Glutamyl-tRNA(Glu) + H+ + NADPH -> L-Glutamate 1-semialdehyde + NADP+ + tRNA (Glu) in the cytosol. glutamyl-tRNA reductase (EC 1.2.1.70), encoded by Fusobacterium_necrophorum_subsp_funduliforme_1_1_36S__.RAST.CDS.2179.
- ATP + L-glutamate + tRNA (Glu) -> AMP + L-Glutamyl-tRNA(Glu) + Diphosphate in the cytosol. Glutamyl-tRNA synthetase (EC 6.1.1.17), encoded by Fusobacterium_necrophorum_subsp_funduliforme_1_1_36S__.RAST.CDS.2031.

Tetrahydrobiopterin metabolism
- GTP + H2O -> 7,8-dihydroneopterin 3-triphosphate(4-) + Formate + H+ in the cytosol. GTP Cyclohydrolase I (EC 3.5.4.16), encoded by Fusobacterium_necrophorum_subsp_funduliforme_1_1_36S__.RAST.CDS.1914 or Fusobacterium_necrophorum_subsp_funduliforme_1_1_36S__.RAST.CDS.2166.

Miscellaneous
- CO2 + H2O <-> H+ + Bicarbonate in the cytosol. Carboxylic Acid Dissociation (EC 4.2.1.1), no gene assigned.

Naphthalene degradation
- 2-Methylnaphthalene + Fumarate -> Naphthyl-2-methyl-succinic acid in the cytosol. Spore photoproduct lyase (EC 4.1.99.-), encoded by Fusobacterium_necrophorum_subsp_funduliforme_1_1_36S__.RAST.CDS.467.
- Naphthyl-2-methyl-succinic acid + Succinyl-CoA <-> Naphthyl-2-methyl-succinyl-CoA + Succinate in the cytosol. Acetyl-CoA:acetoacetyl-CoA transferase, alpha subunit (EC 2.8.3.8) (EC 2.8.3.-), encoded by (Fusobacterium_necrophorum_subsp_funduliforme_1_1_36S__.RAST.CDS.1148 or Fusobacterium_necrophorum_subsp_funduliforme_1_1_36S__.RAST.CDS.30) and unknown gene.

Unassigned
- H+ + Oxaloacetate -> CO2 + Pyruvate in the cytosol. Oxaloacetate Decarboxylase (EC 1.1.1.38, 1.1.1.40, 4.1.1.-, 4.1.1.3), encoded by Fusobacterium_necrophorum_subsp_funduliforme_1_1_36S__.RAST.CDS.1132 or (Fusobacterium_necrophorum_subsp_funduliforme_1_1_36S__.RAST.CDS.1969 or Fusobacterium_necrophorum_subsp_funduliforme_1_1_36S__.RAST.CDS.1135).

Benzoate degradation
- 5-Oxo-4,5-dihydrofuran-2-acetate + H2O -> 3-Oxoadipate + H+ in the cytosol. 3-oxoadipate enol-lactone hydrolase (EC 3.1.1.24), encoded by Fusobacterium_necrophorum_subsp_funduliforme_1_1_36S__.RAST.CDS.1300.
- 2-Carboxy-2,5-dihydro-5-oxofuran-2-acetate <-> 3-Carboxy-cis,cis-muconate + H+ in the cytosol. 2-Carboxy-2,5-dihydro-5-oxofuran-2-acetate lyase (decyclizing) (EC 5.5.1.2), encoded by Fusobacterium_necrophorum_subsp_funduliforme_1_1_36S__.RAST.CDS.1647.

Oxidative phosphorylation
- H2O + Diphosphate -> H+ + 2 phosphate in the cytosol. Inorganic Diphosphatase (EC 3.6.1.1), no gene assigned.

Biosynthesis of siderophore group nonribosomal peptides
- Isochorismate -> Pyruvate + Salicylic acid, o-Hydroxybenzoic acid in the cytosol. Isochorismate pyruvate-lyase (salicylate-forming) (EC 4.1.99.-), encoded by Fusobacterium_necrophorum_subsp_funduliforme_1_1_36S__.RAST.CDS.467.

ROS detoxification
- Hydrogen peroxide + Reduced thioredoxin -> 2 H2O + Oxidized thioredoxin in the cytosol. hydrogen peroxide reductase (thioredoxin) (EC 1.11.1.7), encoded by Fusobacterium_necrophorum_subsp_funduliforme_1_1_36S__.RAST.CDS.2070 or Fusobacterium_necrophorum_subsp_funduliforme_1_1_36S__.RAST.CDS.1911.

Others
- H2O + Peptide-L-methionine + Oxidized thioredoxin <-> Peptide-L-methionine (R)-S-oxide + Reduced thioredoxin in the cytosol. Peptide-methionine thioredoxin-disulfide S-oxidoreductase, encoded by Fusobacterium_necrophorum_subsp_funduliforme_1_1_36S__.RAST.CDS.926.

Sulfur metabolism
- H+ + NADPH + Oxidized thioredoxin <-> NADP+ + Reduced thioredoxin in the cytosol. Thioredoxin reductase (EC 1.8.1.9), encoded by Fusobacterium_necrophorum_subsp_funduliforme_1_1_36S__.RAST.CDS.1832.

Tyrosine metabolism
- 2-Oxoglutarate + L-tyrosine <-> 3-(4-hydroxyphenyl)pyruvate + L-glutamate in the cytosol. Tyrosine Transaminase (EC 2.6.1.1, 2.6.1.5, 2.6.1.57, 2.6.1.9), encoded by (Fusobacterium_necrophorum_subsp_funduliforme_1_1_36S__.RAST.CDS.501 or Fusobacterium_necrophorum_subsp_funduliforme_1_1_36S__.RAST.CDS.1617 or Fusobacterium_necrophorum_subsp_funduliforme_1_1_36S__.RAST.CDS.1117 or Fusobacterium_necrophorum_subsp_funduliforme_1_1_36S__.RAST.CDS.1005) or Fusobacterium_necrophorum_subsp_funduliforme_1_1_36S__.RAST.CDS.1117.